De Novo Triacylglycerol Biosynthesis TG(18:1(9Z)/18:4(6Z,9Z,12Z,15Z)/20:5(5Z,8Z,11Z,14Z,17Z)) (SMP0022495, PW023370)

Organism: Homo sapiens
Category: Metabolic

Summary
A triglyceride (TG, triacylglycerol, TAG, or triacylglyceride) is an ester derived from glycerol and three fatty acids. Triglycerides are the main constituents of body fat in humans and other animals, as well as vegetable fat. They are also present in the blood to enable the bidirectional transference of adipose fat and blood glucose from the liver, and are a major component of human skin oils. (Wikipedia) De novo biosynthesis of triglycerides is also known as the phosphatidic acid pathway, and it is mainly associated with the liver and adipose tissue. All membrane-localized enzymes are coloured dark green in the image. First, dihydroxyacetone phosphate (or glycerone phosphate) from glycolysis is used by the cytosolic enzyme glycerol-3-phosphate dehydrogenase [NAD(+)] to synthesize sn-glycerol 3-phosphate. Second, the mitochondrial outer membrane enzyme glycerol-3-phosphate acyltransferase esterifies an acyl-group to the sn-1 position of sn-glycerol 3-phosphate to form 1-acyl-sn-glycerol 3-phosphate (lysophosphatidic acid or LPA). The next three steps are localized to the endoplasmic reticulum membrane. The enzyme 1-acyl-sn-glycerol-3-phosphate acyltransferase converts LPA into phosphatidic acid (1,2-diacyl-sn-glycerol 3-phosphate) by esterifying an acyl-group to the sn-2 position of the glycerol backbone. Next, magnesium-dependent phosphatidate phosphatase catalyzes the conversion of phosphatidic acid into diacylglycerol. Last, the enzyme diacylglycerol O-acyltransferase synthesizes triacylglycerol from diacylglycerol and a fatty acyl-CoA.

Proteins
Glycerol-3-phosphate acyltransferase 1, mitochondrial (GPAM, Q9HCL2); Glycerol-3-phosphate dehydrogenase [NAD(+)], cytoplasmic (GPD1, P21695); 1-acyl-sn-glycerol-3-phosphate acyltransferase alpha (AGPAT1, Q99943); Diacylglycerol O-acyltransferase 1 (DGAT1, O75907); Phosphatidate phosphatase LPIN1 (LPIN1, Q14693)

Metabolites
Coenzyme A; DG(18:1(9Z)/18:4(6Z,9Z,12Z,15Z)/0:0); Dihydroxyacetone phosphate; Eicosapentaenoyl-CoA; Glycerol 3-phosphate; Hydrogen Ion; LPA(18:1(9Z)/0:0); NAD; NADH; Oleoyl-CoA; PA(18:1(9Z)/18:4(6Z,9Z,12Z,15Z)); Phosphate; Stearidonoyl-CoA; TG(18:1(9Z)/18:4(6Z,9Z,12Z,15Z)/20:5(5Z,8Z,11Z,14Z,17Z)); Water

Reactions
1. NADH + Dihydroxyacetone phosphate + Hydrogen Ion => NAD + Glycerol 3-phosphate; catalyst: Glycerol-3-phosphate dehydrogenase [NAD(+)], cytoplasmic (GPD1)
2. Oleoyl-CoA + Glycerol 3-phosphate => Coenzyme A + LPA(18:1(9Z)/0:0); catalyst: Glycerol-3-phosphate acyltransferase 1, mitochondrial (GPAM)
3. LPA(18:1(9Z)/0:0) + Stearidonoyl-CoA => Coenzyme A + PA(18:1(9Z)/18:4(6Z,9Z,12Z,15Z)); catalyst: 1-acyl-sn-glycerol-3-phosphate acyltransferase alpha (AGPAT1)
4. Water + PA(18:1(9Z)/18:4(6Z,9Z,12Z,15Z)) => DG(18:1(9Z)/18:4(6Z,9Z,12Z,15Z)/0:0) + Phosphate; catalyst: Phosphatidate phosphatase LPIN1 (LPIN1)
5. Eicosapentaenoyl-CoA + DG(18:1(9Z)/18:4(6Z,9Z,12Z,15Z)/0:0) => Coenzyme A + TG(18:1(9Z)/18:4(6Z,9Z,12Z,15Z)/20:5(5Z,8Z,11Z,14Z,17Z)); catalyst: Diacylglycerol O-acyltransferase 1 (DGAT1)

Linked pathways
Glycolysis via Dihydroxyacetone phosphate

References
PMID 18238778, PMID 21873652, PMID 16214399, PMID 8944226, PMID 24549054, PMID 7772607, PMID 14702039, PMID 17974005